# Cardiolipin Biosynthesis CL(i-15:0/i-16:0/22:0/i-24:0) (PW545554)

Organism: Mus musculus
Category: Metabolic
Propagated by homology from PW465680

## Reactions among these elements
1. Dihydroxyacetone phosphate + NADH => Glycerol 3-phosphate + NAD; enzyme: Glycerol-3-phosphate dehydrogenase [NAD(+)], cytoplasmic (Gpd1)
2. Isopentadecanoyl-CoA + Glycerol 3-phosphate => Coenzyme A + LysoPA(i-15:0/0:0); enzyme: Glycerol-3-phosphate acyltransferase

## Proteins
Glycerol-3-phosphate dehydrogenase [NAD(+)], cytoplasmic (Gpd1, P13707); Glycerol-3-phosphate dehydrogenase [NAD(+)], cytoplasmic (Gpd1, Q5DTS5); 1-Acyl-sn-glycerol-3-phosphate acyltransferase epsilon (Agpat5, Q9D1E8); 1-acyl-sn-glycerol-3-phosphate acyltransferase epsilon (Agpat5, Q8CGN6); Phosphatidate cytidylyltransferase 2 (Cds2, Q99L43); Phosphatidate cytidylyltransferase 2 (Cds2, Q6NSU1); CDP-diacylglycerol--glycerol-3-phosphate 3-phosphatidyltransferase, mitochondrial (Pgs1, Q8BHF7); CDP-diacylglycerol--glycerol-3-phosphate 3-phosphatidyltransferase, mitochondrial (Pgs1, Q8R4R7); Phosphatidylglycerophosphatase and protein-tyrosine phosphatase 1 (Ptpmt1, Q66GT5); Phosphatidylglycerophosphatase and protein-tyrosine phosphatase 1 (Ptpmt1, Q9D622); Glycerol-3-phosphate acyltransferase; Cardiolipin synthase

## Genes in the diagram
Gpam, Crls1

## Metabolites
CDP-DG(i-15:0/i-16:0); Coenzyme A; Cytidine monophosphate; Cytidine triphosphate; Dihydroxyacetone phosphate; Glycerol 3-phosphate; Hydrogen Ion; Isohexadecanoyl-CoA; Isopentadecanoyl-CoA; LysoPA(i-15:0/0:0); NAD; NADH; PG(16:0/16:0); Phosphate; Pyrophosphate; Water

## Summary
Cardiolipin (CL) is an important component of the inner mitochondrial membrane where it constitutes about 20% of the total lipid composition. It is essential for the optimal function of numerous enzymes that are involved in mitochondrial energy metabolism (Wikipedia). Cardiolipin biosynthesis occurs mainly in the mitochondria, but there also exists an alternative synthesis route for CDP-diacylglycerol that takes place in the endoplasmic reticulum. This second route may supplement this pathway. All membrane-localized enzymes are coloured dark green in the image. First, dihydroxyacetone phosphate (or glycerone phosphate) from glycolysis is used by the cytosolic enzyme glycerol-3-phosphate dehydrogenase [NAD(+)] to synthesize sn-glycerol 3-phosphate. Second, the mitochondrial outer membrane enzyme glycerol-3-phosphate acyltransferase esterifies an acyl-group to the sn-1 position of sn-glycerol 3-phosphate to form 1-acyl-sn-glycerol 3-phosphate (lysophosphatidic acid or LPA). Third, the enzyme 1-acyl-sn-glycerol-3-phosphate acyltransferase converts LPA into phosphatidic acid (PA or 1,2-diacyl-sn-glycerol 3-phosphate) by esterifying an acyl-group to the sn-2 position of the glycerol backbone. PA is then transferred to the inner mitochondrial membrane to continue cardiolipin synthesis. Fourth, magnesium-dependent phosphatidate cytidylyltransferase catalyzes the conversion of PA into CDP-diacylglycerol. Fifth, CDP-diacylglycerol--glycerol-3-phosphate 3-phosphatidyltransferase synthesizes phosphatidylglycerophosphate (PGP). Sixth, phosphatidylglycerophosphatase and protein-tyrosine phosphatase dephosphorylates PGP to form phosphatidylglycerol (PG). Last, cardiolipin synthase catalyzes the synthesis of cardiolipin by transferring a phosphatidyl group from a second CDP-diacylglycerol to PG. It requires a divalent metal cation cofactor.